One subsystem of Path2Models BMID000000142481, a genome-scale metabolic model of Listeria monocytogenes N53-1: 17 reactions and 18 genes.
The model assigns no subsystems; reactions are grouped by the KEGG pathway of their KEGG reaction, so a group may be only a fragment of its pathway. Arrows are two-way because the pipeline did not curate directions.

reaction | equation | compartment | EC | gene rule | PMID
ATP:L-aspartate 4-phosphotransferase | ATP + L-aspartate(1-) <=> 4-phosphonato-L-aspartic acid(2-) + ADP | intracellular | 2.7.2.4 | BN419_1452 or BN419_1680 or BN419_2829 | -
L-Aspartate-4-semialdehyde:NADP+ oxidoreductase (phosphorylating) | H(+) + 4-phosphonato-L-aspartic acid(2-) + NADPH <=> L-aspartate 4-semialdehyde + NADP(+) + phosphate | intracellular | 1.2.1.11 | BN419_1681 | -
L-Homoserine:NAD+ oxidoreductase | H(+) + NADH(2-) + L-aspartate 4-semialdehyde <=> L-homoserine zwitterion + NAD(+) | intracellular | 1.1.1.3 | BN419_3027 | -
L-homoserine:NADP+ oxidoreductase | H(+) + L-aspartate 4-semialdehyde + NADPH <=> L-homoserine zwitterion + NADP(+) | intracellular | 1.1.1.3 | BN419_3027 | -
2,3,4,5-Tetrahydrodipicolinate:NADP+ oxidoreductase | H(+) + NADPH + (S)-2,3-dihydrodipicolinate <=> (S)-2,3,4,5-tetrahydrodipicolinate(2-) + NADP(+) | intracellular | 1.3.1.26 | BN419_2291 | -
LysW-gamma-L-alpha-aminoadipate 6-semialdehyde:NADP+ 6-oxidoreductase (phosphorylating) | H(+) + LysW-gamma-L-alpha-aminoadipyl 6-phosphate + NADPH <=> 2 H(+) + LysW-gamma-L-alpha-aminoadipate 6-semialdehyde + NADP(+) + phosphate | intracellular | 1.2.1.- | BN419_0018 | -
2,3,4,5-Tetrahydrodipicolinate:NAD+ oxidoreductase | H(+) + NADH(2-) + (S)-2,3-dihydrodipicolinate <=> (S)-2,3,4,5-tetrahydrodipicolinate(2-) + NAD(+) | intracellular | 1.3.1.26 | BN419_2291 | -
Acetyl-CoA:L-2,3,4,5-tetrahydrodipicolinate N2-acetyltransferase | H2O + acetyl-CoA(4-) + (S)-2,3,4,5-tetrahydrodipicolinate(2-) <=> CoA + (S)-2-acetamido-6-oxopimelate(2-) | intracellular | 2.3.1.89 | BN419_1223 | -
R04467 | (S)-2-acetamido-6-oxopimelate(2-) + L-glutamate <=> N-acetyl-LL-2,6-diaminopimelate(1-) + 2-oxoglutarate | intracellular | 2.6.1.- | BN419_1218 | -
N6-Acetyl-LL-2,6-diaminoheptanedioate amidohydrolase | acetate + (2S,6S)-2,6-diaminopimelic acid dizwitterion <=> N-acetyl-LL-2,6-diaminopimelate(1-) + H2O | intracellular | 3.5.1.47 | BN419_1224 | -
L-aspartate-4-semialdehyde hydro-lyase [adding pyruvate and cyclizing; (2S,4S)-4-hydroxy-2,3,4,5-tetrahydrodipicolinate-forming] | pyruvate + L-aspartate 4-semialdehyde <=> H(+) + H2O + (4S)-4-hydroxy-2,3,4,5-tetrahydro-(2S)-dipicolinate | intracellular | 4.3.3.-, 4.3.3.7 | BN419_1679 | -
UDP-N-acetylmuramoyl-L-alanyl-D-glutamyl-meso-2,6-diaminoheptanedioate:D-alanyl-D-alanine ligase(ADP-forming) | H(+) + UDP-N-acetylmuramoyl-L-alanyl-D-glutamyl-6-carboxy-L-lysyl-D-alanyl-D-alanine + ADP + phosphate <=> UDP-N-acetylmuramoyl-L-alanyl-D-gamma-glutamyl-meso-2,6-diaminoheptanedioate(4-) + ATP + D-alanyl-D-alanine | intracellular | 6.3.2.10, 6.3.2.15 | BN419_1029 | -
UDP-N-acetylmuramoyl-L-alanyl-D-glutamate:(L)-meso-2,6-diaminoheptanedioate gamma-ligase (ADP-forming) | H(+) + UDP-N-acetylmuramoyl-L-alanyl-D-gamma-glutamyl-meso-2,6-diaminoheptanedioate(4-) + ADP + phosphate <=> ATP + meso-2,6-diaminopimelic acid dizwitterion + UDP-N-acetylmuramoyl-L-alanyl-D-glutamate(4-) | intracellular | 6.3.2.13 | BN419_2456 | -
LL-2,6-Diaminoheptanedioate 2-epimerase | (2S,6S)-2,6-diaminopimelic acid dizwitterion <=> meso-2,6-diaminopimelic acid dizwitterion | intracellular | 5.1.1.7 | BN419_2429 | -
meso-2,6-diaminoheptanedioate carboxy-lyase (L-lysine-forming) | H(+) + meso-2,6-diaminopimelic acid dizwitterion <=> CO(2) + L-lysinium(1+) | intracellular | 4.1.1.20 | BN419_2342 | -
N-Succinyl-LL-2,6-diaminoheptanedioate amidohydrolase | succinate(2-) + (2S,6S)-2,6-diaminopimelic acid dizwitterion <=> N-(3-carboxylatopropionyl)-LL-2,6-diaminopimelate(2-) + H2O | intracellular | 3.5.1.18 | BN419_0304 or BN419_1909 | -
2-Hydroxybutane-1,2,4-tricarboxylate hydro-lyase | H2O + but-1-ene-1,2,4-tricarboxylate <=> (2R)-homocitrate | intracellular | 4.2.1.114, 4.2.1.36, 4.2.1.79 | BN419_1932 | -

Subsystem: Lysine biosynthesis